Cardiolipin Biosynthesis CL(i-12:0/14:0/a-17:0/24:0) (SMP0675921)

Organism: Rattus norvegicus
Category: Metabolite Pathway / Metabolic
Propagated by homology from SMP0231099

Summary
Cardiolipin (CL) is an important component of the inner mitochondrial membrane where it constitutes about 20% of the total lipid composition. It is essential for the optimal function of numerous enzymes that are involved in mitochondrial energy metabolism (Wikipedia). Cardiolipin biosynthesis occurs mainly in the mitochondria, but there also exists an alternative synthesis route for CDP-diacylglycerol that takes place in the endoplasmic reticulum. This second route may supplement this pathway. All membrane-localized enzymes are coloured dark green in the image. First, dihydroxyacetone phosphate (or glycerone phosphate) from glycolysis is used by the cytosolic enzyme glycerol-3-phosphate dehydrogenase [NAD(+)] to synthesize sn-glycerol 3-phosphate. Second, the mitochondrial outer membrane enzyme glycerol-3-phosphate acyltransferase esterifies an acyl-group to the sn-1 position of sn-glycerol 3-phosphate to form 1-acyl-sn-glycerol 3-phosphate (lysophosphatidic acid or LPA). Third, the enzyme 1-acyl-sn-glycerol-3-phosphate acyltransferase converts LPA into phosphatidic acid (PA or 1,2-diacyl-sn-glycerol 3-phosphate) by esterifying an acyl-group to the sn-2 position of the glycerol backbone. PA is then transferred to the inner mitochondrial membrane to continue cardiolipin synthesis. Fourth, magnesium-dependent phosphatidate cytidylyltransferase catalyzes the conversion of PA into CDP-diacylglycerol. Fifth, CDP-diacylglycerol--glycerol-3-phosphate 3-phosphatidyltransferase synthesizes phosphatidylglycerophosphate (PGP). Sixth, phosphatidylglycerophosphatase and protein-tyrosine phosphatase dephosphorylates PGP to form phosphatidylglycerol (PG). Last, cardiolipin synthase catalyzes the synthesis of cardiolipin by transferring a phosphatidyl group from a second CDP-diacylglycerol to PG. It requires a divalent metal cation cofactor.

References
PMID 15057822, PMID 22673903, PMID 15489334, PMID 15632090